Glyoxylate and dicarboxylate metabolism in an organism or community that the file does not name
Subsystem of SRR9275368.asm1 (Gibbons-Lab/2021_microbiome_course_data), a genome-scale metabolic model of an organism or community that the file does not name. It holds 4 reactions and 3 genes.
The model file names no subsystems; reactions are grouped by the subsystem or pathway that their identifiers have in BiGG, VMH, KEGG or MetaCyc, so a group may be only a fragment of its pathway.

1. 2-dehydro-3-deoxy-phosphogluconate aldolase (DDPGA), EC 4.1.3.16, 4.1.3.42
   4 Hydroxy 2 oxoglutarate ⇌ Glyoxylate + Pyruvate  (cytosol)
   Rhea 18169, 18170; KEGG R00470; MetaNetX MNXR97219

2. Glyoxylate oxidase (GLXO1)
   Glyoxylate + H2O + NAD+ → 2 H+ + NADH + Oxalate  (cytosol)
   Genes: k141_316_147
   MetaNetX MNXR100304

3. Serine-glyoxilate aminotransferase (SPT_syn), EC 2.6.1.45
   Glyoxylate + L-Serine ⇌ Glycine + Hydroxypyruvate  (cytosol)
   Rhea 19125, 19126; KEGG R00588; MetaNetX MNXR104361

4. (3R)-3-Hydroxybutanoyl-CoA hydro-lyase (HBCHLR), EC 4.2.1.55
   (R)-3-Hydroxybutyryl-CoA ⇌ Crotonoyl-CoA + H2O  (cytosol)
   Genes: k141_211_36 or k141_211_37
   MetaNetX MNXR94890

Genes: k141_316_147, k141_211_36, k141_211_37